Polyketide sugar unit biosynthesis in Parasutterella excrementihominis (metagenomic species pangenome msp_0145)
Subsystem of Gut microbiome atlas model msp_0145, a genome-scale metabolic model of Parasutterella excrementihominis (metagenomic species pangenome msp_0145). It holds 4 reactions.
The model file names no subsystems; reactions are grouped by the subsystem or pathway that their identifiers have in BiGG, VMH, KEGG or MetaCyc, so a group may be only a fragment of its pathway.

- dTDP-4-oxo-6-deoxy-D-glucose => H2O + dTDP-3,4-dioxo-2,6-dideoxy-D-glucose in the cytosol. rxn03807 (EC 4.2.1.-, 4.2.1.159), no gene assigned.
- 2-Oxoglutarate + dTDP-3-amino-3,6-dideoxy-D-glucose => L-Glutamate + dTDP-3-oxo-6-deoxy-D-glucose in the cytosol. rxn04285 (EC 2.6.1.89), no gene assigned.
- 2-Oxoglutarate + dTDP-3-amino-3,4,6-trideoxy-D-glucose => L-Glutamate + dTDP-3-oxo-4,6-dideoxy-D-glucose in the cytosol. rxn04288 (EC 2.6.1.-), no gene assigned.
- dTDP-4-oxo-6-deoxy-D-glucose => H2O + H+ + dTDP 1-ester with (6R)-5,6-dihydro-4-hydroxy-6-methyl-5-oxo-2H-pyran in the cytosol. rxn04290 (EC 4.2.1.-), no gene assigned.